Organism: Saccharomyces cerevisiae S288C
Source: YMDB

Proteins:
Probable 1-acyl-sn-glycerol-3-phosphate acyltransferase (SLC1, YDL052C, P33333); Glycerol-3-phosphate O-acyltransferase 1 (GPT1, YBL011W, P32784); Glycerol-3-phosphate O-acyltransferase 2 (GPT2, YKR067W, P36148); Lysophospholipid acyltransferase (ALE1, YOR175C, Q08548); CDP-diacylglycerol--glycerol-3-phosphate 3-phosphatidyltransferase (PGS1, YCL004W, P25578); Phosphatidate cytidylyltransferase (CDS1, YBR029C, P38221); Cardiolipin synthase (CRD1, YDL142C, Q07560); Lipase 5 (TGL5, YOR081C, Q12043); Lipase 4 (TGL4, YKR089C, P36165); Phosphatidylglycerophosphatase GEP4, mitochondrial (GEP4, YHR100C, P38812); Taz1p (N1NWI7); Cld1p (N1P9W4); Mitochondrial distribution and morphology protein 35 (MDM35, YKL053C-A, O60200); Mitochondrial distribution and morphology protein 10 (MDM10, YAL010C, P18409); Maintenance of mitochondrial morphology protein 1 (MMM1, YLL006W, P41800); Mitochondrial distribution and morphology protein 34 (MDM34, YGL219C, P53083); Phosphatidate cytidylyltransferase, mitochondrial (TAM41, YGR046W, P53230); Protein UPS1, mitochondrial (UPS1, YLR193C, Q05776); Lysophosphatidic acid:oleoyl-CoA acyltransferase 1 (LOA1, YPR139C, Q06508); Mitochondrial distribution and morphology protein 12 (MDM12, YOL009C, Q92328)

Metabolites:
Coenzyme A; Glycerol 3-phosphate; Pyrophosphate; LPA(16:0/0:0); Cytidine triphosphate; Palmityl-CoA; Dihydroxyacetone phosphate; Cytidine monophosphate; NADPH; NADP; hexadec-2-enoyl-CoA; palmitoyl-CoA; hydron; water; phosphate; PA(16:0/16:1(9Z)); CL(12:0/14:1(11Z)/14:1(11Z)/30:0); 1-MLCL(0:0/16:0/16:0/16:0); 2-MLCL(16:0/16:0/16:0/0:0); CDP-DG(12:0/14:1(11Z)); CDP-DG(14:1(11Z)/30:0); PA(12:0/14:1(11Z)); PGP(16:0/16:0); PG(16:0/16:0); Glycerone phosphate

Reactions of these enzymes among the pathway's metabolites:
1. PA(12:0/14:1(11Z)) + Hydrogen Ion + Cytidine triphosphate => Pyrophosphate + CDP-DG(12:0/14:1(11Z)); enzyme: Phosphatidate cytidylyltransferase (CDS1), Phosphatidate cytidylyltransferase, mitochondrial (TAM41)
2. CDP-DG(12:0/14:1(11Z)) + Glycerol 3-phosphate => PGP(16:0/16:0) + Hydrogen Ion + Cytidine monophosphate; enzyme: CDP-diacylglycerol--glycerol-3-phosphate 3-phosphatidyltransferase (PGS1)
3. PGP(16:0/16:0) + water => phosphate + PG(16:0/16:0); enzyme: Phosphatidylglycerophosphatase GEP4, mitochondrial (GEP4)
4. PG(16:0/16:0) + CDP-DG(14:1(11Z)/30:0) => Cytidine monophosphate + Hydrogen Ion + CL(12:0/14:1(11Z)/14:1(11Z)/30:0); enzyme: Cardiolipin synthase (CRD1)
5. CL(12:0/14:1(11Z)/14:1(11Z)/30:0) => 1-MLCL(0:0/16:0/16:0/16:0); enzyme: Cld1p (N1P9W4)
6. 2-MLCL(16:0/16:0/16:0/0:0) => CL(12:0/14:1(11Z)/14:1(11Z)/30:0); enzyme: Taz1p (N1NWI7)

Pathway: Cardiolipin Biosynthesis CL(12:0/14:1(11Z)/14:1(11Z)/30:0) (PW006373)